One subsystem of Arnold2014_fum2_Cntl_Loopless_Rmax (HAHerrmann/FluxSamplingCol0Fum2), a genome-scale metabolic model of Arabidopsis thaliana: 4 reactions and 10 genes.

1. ADN kinase, EC 2.7.1.20
   Adenosine + ATP -> ADP + Adenosine 5-phosphate + H+, proton  (cytosol)
   Genes: ADK1 [AT3G09820] or ADK2 [AT5G03300] Closed in the default model.

2. ADN nucleosidase, EC 3.2.2.7
   H2O, water + Adenosine -> Adenine + Ribose + H+, proton  (cytosol)
   Genes: URH1 [AT2G36310]

3. AD PRPP-transferase, EC 2.4.2.7
   Adenine + 5-Phosphoribosyl 1-pyrophosphate -> Diphosphate, Pyrophosphate + Adenosine 5-phosphate  (cytosol)
   Genes: 2*(APT4 [AT4G12440] or APT5 [AT5G11160] or APT3 [AT4G22570] or APT1 [AT1G27450] or APT2 [AT1G80050])

4. Ribokinase, EC 2.7.1.15
   ATP + Ribose -> Ribose 5-phosphate + H+, proton + ADP  (chloroplast)
   Genes: AT1G17160

Genes: ADK1, ADK2, URH1, 2*, APT4, APT5, APT3, APT1, APT2, AT1G17160

Subsystem: ADN salvage